Organism: Saccharomyces cerevisiae
Category: Metabolite Pathway / Metabolic

## Description
The biosynthesis of cardiolipin (CL) begins in the endoplasmic reticulum. Glycerone phosphate interacts with an NADPH resulting in the release of NADP and glycerol 3-phosphate. Glycerol 3-phosphate reacts with glycerol-3-phosphate O-acyltransferase resulting in the release of 1-acyl-sn-glycerol 3-phosphate (lysophosphatidic acid or LysoPA). The resulting compound reacts with an acyl-CoA via lysophosphatidate acyltransferase, resulting in the release of a phosphatidic acid (PA or 1,2-diacyl-sn-glycerol 3-phosphate). Phosphatidic acid is transported to the mitochondrial outer membrane. Once in, it gets transported into the mitochondrial inner membrane. The phosphatidic acid reacts with cytidine triphosphate through a phosphatidate cytidyltransferase resulting in the release of a CDP-diacylglycerol (CDP-DG). The resulting compound reacts with a glycerol 3-phosphate through a CDP-diacylglycerol-glycerol-3-phosphate 3-phosphatidyltransferase resulting in the release of cytidine monophosphate and phosphatidylglycerophosphate (PGP). PGP reacts with phosphatidylglycerophosphatase GEP4 resulting in the release of phosphatidylglycerol (PG). PG reacts with a CDP-DG through a cardiolipin synthase resulting in the release of CL and cytidine monophosphate. Cardiolipin remodelling begins with the removal of an acyl chain to form 1-monolysocardiolipin (1-MLCL) via the lipase Cld1p. This is followed by the enzyme Taz1p transferring an acyl chain from a phospholipid (e.g. phosphatidylcholine) to reform cardiolipin.

## Proteins
Glycerol-3-phosphate O-acyltransferase 2 (GPT2, P36148); Glycerol-3-phosphate O-acyltransferase 1 (SCT1, P32784); acyl-CoA:lyso-phospholipid acyltransferase (ALE1, Q08548); Probable 1-acyl-sn-glycerol-3-phosphate acyltransferase (SLC1, P33333); Lipase 4 (TGL4, P36165); Lysophosphatidic acid:oleoyl-CoA acyltransferase 1 (LOA1, Q06508); Lipase 5 (TGL5, Q12043); CDP-diacylglycerol--glycerol-3-phosphate 3-phosphatidyltransferase (PGS1, P25578); Phosphatidate cytidylyltransferase, mitochondrial (TAM41, P53230); Phosphatidylglycerophosphatase GEP4, mitochondrial (GEP4, P38812); Protein UPS1, mitochondrial (UPS1, Q05776); Mitochondrial distribution and morphology protein 34 (MDM34, P53083); Phosphatidate cytidylyltransferase (CDS1, P38221); Mitochondrial distribution and morphology protein 35 (MDM35, O60200); Maintenance of mitochondrial morphology protein 1 (MMM1, P41800); Mitochondrial distribution and morphology protein 10 (MDM10, P18409); Mitochondrial distribution and morphology protein 12 (MDM12, Q92328); Cardiolipin synthase (CMP-forming) (CRD1, Q07560); lipase Cldp1 (CENPK1137D_3078, N1P9W4); transacylase Taz1p (CENPK1137D_1833, N1NWI7)

## Metabolites
(2E)-Hexadecenoyl-CoA; 1-MLCL(0:0/16:0/16:0/16:0); 1-palmitoylglycerol 3-phosphate; 2-MLCL(16:0/16:0/16:0/0:0); CDP-DG(10:0/12:0); CDP-DG(15:1(11Z)/25:0); CL(10:0/12:0/15:1(11Z)/25:0); Coenzyme A; Cytidine monophosphate; Cytidine triphosphate; Glycerol 3-phosphate; Glycerone phosphate; Hydrogen Ion; NADP; NADPH; PA(10:0/12:0); PG(16:0/16:0); PGP(16:0/16:0); Palmityl-CoA; Phosphate; Pyrophosphate; Water

## Reactions
1. Hydrogen Ion + Glycerone phosphate + NADPH => NADP + Glycerol 3-phosphate
2. (2E)-Hexadecenoyl-CoA + Glycerol 3-phosphate => Coenzyme A + 1-palmitoylglycerol 3-phosphate; catalysed by Glycerol-3-phosphate O-acyltransferase (GPT2, SCT1)
3. Palmityl-CoA + 1-palmitoylglycerol 3-phosphate => Coenzyme A + PA(10:0/12:0); catalysed by oleoyl-CoA: lysophosphatidate acyltransferase (LOA1, ALE1, TGL4, SLC1, TGL5)
4. Transport: PA(10:0/12:0) [Endoplasmic Reticulum] => PA(10:0/12:0) [Mitochondrial Outer Membrane]; transporter: ERMES COMPLEX (MMM1, MDM12, MDM10, MDM34)
5. Transport: PA(10:0/12:0) [Mitochondrial Outer Membrane] => PA(10:0/12:0) [Inner Membrane]; transporter: Ups1/Mdm35p heterodimer (UPS1, MDM35)
6. PA(10:0/12:0) + Cytidine triphosphate + Hydrogen Ion => CDP-DG(10:0/12:0) + Pyrophosphate; catalysed by Phosphatidate cytidylyltransferase (CDS1, TAM41); EC 2.7.7.41
7. CDP-DG(10:0/12:0) + Glycerol 3-phosphate => Cytidine monophosphate + PGP(16:0/16:0) + Hydrogen Ion; catalysed by CDP-diacylglycerol--glycerol-3-phosphate 3-phosphatidyltransferase (PGS1); EC 2.7.8.5
8. Water + PGP(16:0/16:0) => PG(16:0/16:0) + Phosphate; catalysed by Phosphatidylglycerophosphatase GEP4, mitochondrial (GEP4); EC 3.1.3.27
9. PG(16:0/16:0) + CDP-DG(15:1(11Z)/25:0) => Cytidine monophosphate + Hydrogen Ion + CL(10:0/12:0/15:1(11Z)/25:0); catalysed by Cardiolipin synthase (CMP-forming) (CRD1); EC 2.7.8.41
10. CL(10:0/12:0/15:1(11Z)/25:0) => CL(10:0/12:0/15:1(11Z)/25:0) (the change is not specified)
11. CL(10:0/12:0/15:1(11Z)/25:0) => 1-MLCL(0:0/16:0/16:0/16:0); catalysed by lipase Cldp1 (CENPK1137D_3078)
12. 1-MLCL(0:0/16:0/16:0/16:0) => 2-MLCL(16:0/16:0/16:0/0:0)
13. 2-MLCL(16:0/16:0/16:0/0:0) => 2-MLCL(16:0/16:0/16:0/0:0) (the change is not specified)
14. 2-MLCL(16:0/16:0/16:0/0:0) => CL(10:0/12:0/15:1(11Z)/25:0); catalysed by transacylase Taz1p (CENPK1137D_1833)

## References
PMID 8196651, PMID 7961476, PMID 15210723, PMID 7476212, PMID 8789261, PMID 9169874, PMID 11544256, PMID 8196765, PMID 24374639, PMID 7608137, PMID 1332308, PMID 8972579, PMID 8203164

Pathway: Cardiolipin Biosynthesis CL(10:0/12:0/15:1(11Z)/25:0) (SMP0002993, PW003791)